Cysteine and methionine metabolism in [Clostridium] sp. 28 12 & CAG:356 (metagenomic species pangenome msp_0757)
Subsystem of Gut microbiome atlas model msp_0757, a genome-scale metabolic model of [Clostridium] sp. 28 12 & CAG:356 (metagenomic species pangenome msp_0757). It holds 24 reactions.
The model file names no subsystems; reactions are grouped by the subsystem or pathway that their identifiers have in BiGG, VMH, KEGG or MetaCyc, so a group may be only a fragment of its pathway.

1. serine O-acetyltransferase, EC 2.3.1.30
   Acetyl-CoA + L-Serine => CoA + O-Acetyl-L-serine  (cytosol)

2. O3-Acetyl-L-serine acetate-lyase (adding hydrogen sulfide), EC 2.5.1.47, 2.5.1.65, 4.2.99.8
   H2S + O-Acetyl-L-serine => Acetate + H+ + L-Cysteine  (cytosol)

3. L-Cysteine L-homocysteine-lyase (deaminating), EC 4.1.99.1, 4.4.1.1, 4.4.1.8
   H2O + L-Cysteine => NH3 + Pyruvate + H2S  (cytosol)

4. L-Cystine Lysteine-lyase (deaminating), EC 4.4.1.1, 4.4.1.8
   H2O + L-Cystine <=> NH3 + Pyruvate + Thiocysteine  (cytosol)

5. O-Acetyl-L-homoserine acetate-lyase (adding methanethiol), EC 2.5.1.49, 4.2.99.8, 4.2.99.10
   H2S + O-Acetyl-L-homoserine => Acetate + H+ + Homocysteine  (cytosol)

6. S-Adenosyl-L-homocysteine hydrolase, EC 3.3.1.1
   Adenosine + Homocysteine => H2O + S-Adenosyl-homocysteine  (cytosol)

7. S-Adenosyl-L-homocysteine homocysteinylribohydrolase, EC 3.2.2.9
   H2O + S-Adenosyl-homocysteine <=> Adenine + S-Ribosylhomocysteine  (cytosol)

8. Methylthioadenosine methylthioribohydrolase, EC 3.2.2.16, 3.2.2.9
   H2O + 5-Methylthioadenosine <=> Adenine + 5-Methylthio-D-ribose  (cytosol)

9. ATP:S5-methyl-5-thio-D-ribose 1-phosphotransferase, EC 2.7.1.100
   ATP + 5-Methylthio-D-ribose => ADP + methylthioribose-1-phosphate  (cytosol)

10. 5-Methylthio-5-deoxy-D-ribose-1-phosphate ketol-isomerase, EC 5.3.1.23
   methylthioribose-1-phosphate <=> methylthioribulose-1-phosphate  (cytosol)

11. S-Methyl-5-thio-D-ribulose-1-phosphate hydro-lyase, EC 4.2.1.109
   methylthioribulose-1-phosphate => H2O + 2,3-diketo5-methylthio-1-phosphopentane  (cytosol)

12. 2,3-diketo-5-methylthiopentyl-1-phosphate enolase, EC 3.1.3.77
   2,3-diketo5-methylthio-1-phosphopentane <=> H+ + 2-Hydroxy-3-keto-5-methylthiopentenyl-1-phosphate  (cytosol)

13. 2-hydroxy-3-keto-5-methylthiopentenyl-1-phosphate phophatase, EC 3.1.3.77
   H2O + 2-Hydroxy-3-keto-5-methylthiopentenyl-1-phosphate => Phosphate + H+ + 1,2-dihydroxy-3-keto-5-methylthiopentene  (cytosol)

14. 1,2-dihydroxy-5-(methylthio)pent-1-en-3-one:oxygen oxidoreductase, EC 1.13.11.54
   O2 + 1,2-dihydroxy-3-keto-5-methylthiopentene => Formate + H+ + 4-methylthio 2-oxobutyrate  (cytosol)

15. 2-keto-4-methylthiobutyrate transamination, EC 2.6.1.5, 2.6.1.57
   L-Glutamate + 4-methylthio 2-oxobutyrate <=> 2-Oxoglutarate + L-Methionine  (cytosol)

16. ATP:L-methione S-adenosyltransferase, EC 2.5.1.6
   H2O + ATP + L-Methionine <=> Phosphate + PPi + S-Adenosyl-L-methionine  (cytosol)

17. S-Adenosyl-L-methionine carboxy-lyase, EC 4.1.1.50
   S-Adenosyl-L-methionine + H+ => CO2 + S-Adenosylmethioninamine  (cytosol)

18. S-Adenosylmethioninamine:putrescine 3-aminopropyltransferase, EC 2.5.1.16
   Putrescine + S-Adenosylmethioninamine => H+ + 5-Methylthioadenosine + Spermidine  (cytosol)

19. S-Adenosylmethioninamine:putrescine 3-aminopropyltransferase, EC 2.5.1.16, 2.5.1.22
   Spermidine + S-Adenosylmethioninamine => H+ + 5-Methylthioadenosine + Spermine  (cytosol)

20. S-Adenosyl-L-methionine:DNA (cytosine-5-)-methyltransferase, EC 2.1.1.37
   S-Adenosyl-L-methionine + DNA cytosine => S-Adenosyl-homocysteine + H+ + DNA 5-methylcytosine  (cytosol)

21. 5-Methyltetrahydrofolate:L-homocysteine S-methyltransferase, EC 2.1.1.13, 2.1.1.14
   5-Methyltetrahydrofolate + Homocysteine => L-Methionine + Tetrahydrofolate  (cytosol)

22. 5-Methyltetrahydropteroyltri-L-glutamate:L-homocysteine, EC 2.1.1.14
   5-Methyltetrahydropteroyltri-L-glutamate + Homocysteine => L-Methionine + Tetrahydropteroyltri-L-glutamate  (cytosol)

23. 3-Mercaptolactate:NAD+ oxidoreductase, EC 1.1.1.27
   NADH + H+ + Mercaptopyruvate => NAD + 3-Mercaptolactate  (cytosol)

24. O-Acetyl-L-homoserine acetate-lyase (adding methanethiol), EC 2.5.1.49
   H2S2O3 + O-Acetyl-L-homoserine + trdrd => Acetate + Sulfite + Homocysteine + trdox  (cytosol)